Glycerophospholipid metabolism in Moraxella catarrhalis BBH18
Subsystem of 1236608.7 (emmamglass/PATHGENN), a genome-scale metabolic model of Moraxella catarrhalis BBH18. It holds 20 reactions and 11 genes.
The model file names no subsystems; reactions are grouped by the subsystem or pathway that their identifiers have in BiGG, VMH, KEGG or MetaCyc, so a group may be only a fragment of its pathway.
Identifiers like lbl:LBL_1850 are KEGG genes, often of other species, which seem to stand in for this genome's matching genes.

reaction | equation | compartment | EC | gene rule | PMID
Phsophatidyl-L-serine carboxy-lyase | ps_BS + H+ <-> Phosphatidylethanolamine + CO2 | cytosol | 4.1.1.65 | lbl:LBL_1850 or mct:MCR_0158 | -
Phosphatidylethanolamine phosphatidohydrolase | H2O + Phosphatidylethanolamine <-> 1,2-diacyl-sn-glycerol 3-phosphate + H+ + Aminoethanol | cytosol | 3.1.4.4 | pfg:AB870_00235 | -
Phosphatidylcholine phosphatidohydrolase | Lecithin + H2O <-> Choline + H+ + 1,2-diacyl-sn-glycerol 3-phosphate | cytosol | 3.1.4.4 | pfg:AB870_00235 | -
CTP:phosphatidate cytidyltransferase | CTP + 1,2-diacyl-sn-glycerol 3-phosphate <-> PPi + CDP-diacylglycerol | cytosol | 2.7.7.41 | mct:MCR_0542 | -
CDPdiacylglycerol:sn-glycerol-3-phosphate 3-phosphatidyltransferase | Glycerol-3-phosphate + CDP-diacylglycerol <-> CMP + H+ + Phosphatidylglycerophosphate | cytosol | 2.7.8.5 | mct:MCR_1649 | -
Phosphatidylglycerophosphate phosphohydrolase | Phosphatidylglycerophosphate + H2O <-> Phosphatidylglycerol + Phosphate | cytosol | 3.1.3.27 | mct:MCR_1790 | -
cardiolipin synthase | 2 Phosphatidylglycerol <-> Cardiolipin + Glycerol | cytosol | 2.7.8.- | rpon:G3256_03610 | -
Phosphatidylethanolamine 2-acylhydrolase | H2O + Phosphatidylethanolamine <-> L-2-Lysophosphatidylethanolamine + Carboxylic acid + H+ | cytosol | 3.1.1.4 | mct:MCR_1385 | -
L-2-Lysophosphatidylethanolamine aldehydohydrolase | L-1-Lysophosphatidylethanolamine + H2O <-> Glycerophosphoethanolamine + Carboxylic acid + H+ | cytosol | 3.1.1.5 | magq:MGMAQ_0930 | -
1-Acyl-sn-glycero-3-phosphoethanolamine aldehydohydrolase | L-2-Lysophosphatidylethanolamine + H2O <-> Carboxylic acid + H+ + Glycerophosphoethanolamine | cytosol | 3.1.1.5 | magq:MGMAQ_0930 | -
2-Lysophosphatidylcholine Acylhydrolase | 2-Lysolecithin + H2O <-> Carboxylic acid + H+ + Glycerophosphocholine | cytosol | 3.1.1.5 | magq:MGMAQ_0930 | -
Phosphatidylserine 1-acylhydrolase | H2O + ps_BS <-> 2-Acyl-sn-glycero-3-phosphoserine + Carboxylic acid + H+ | cytosol | 3.1.1.32 | mct:MCR_1385 | -
Phosphatidylethanolamine 1-acylhydrolase | H2O + Phosphatidylethanolamine <-> Carboxylic acid + H+ + L-1-Lysophosphatidylethanolamine | cytosol | 3.1.1.32 | mct:MCR_1385 | -
2-Acyl-sn-glycero-3-phosphocholine acylhydrolase | 3-Lysolecithin + H2O <-> Glycerophosphocholine + H+ + Fatty acid | cytosol | 3.1.1.5 | magq:MGMAQ_0930 | -
Sn-Glycero-3-Phosphocholine Glycerophosphohydrolase | H2O + Glycerophosphocholine -> H+ + Glycerol-3-phosphate + Choline | cytosol | 3.1.4.2, 3.1.4.46 | glp:Glo7428_3320 | -
1.1.1.8-RXN | Glycerol-3-phosphate + NAD <-> NADH + H+ + Glycerone-phosphate | cytosol | 1.1.1.8, 1.1.1.94 | mct:MCR_0836 | -
Glycerol-3-Phosphate Dehydrogenase (Nad(P)+)-(Nadp) | NADP + Glycerol-3-phosphate <-> NADPH + H+ + Glycerone-phosphate | cytosol | 1.1.1.94 | mct:MCR_0836 | -
Phosphatidylcholine 2-acylhydrolase | H2O + Lecithin <-> H+ + 2-Lysolecithin + Fatty acid | cytosol | 3.1.1.4 | mct:MCR_1385 | -
Phosphatidylcholine 1-acylhydrolase | H2O + Lecithin <-> H+ + 3-Lysolecithin + Fatty acid | cytosol | 3.1.1.32 | mct:MCR_1385 | -
Glycerophosphodiester phosphodiesterase (Glycerophosphoethanolamine) | H2O + Glycerophosphoethanolamine -> H+ + Glycerol-3-phosphate + Aminoethanol | cytosol | 3.1.4.2, 3.1.4.46 | glp:Glo7428_3320 | -

Genes: lbl:LBL_1850, mct:MCR_0158, mct:MCR_1790, pfg:AB870_00235, magq:MGMAQ_0930, mct:MCR_0836, rpon:G3256_03610, mct:MCR_1649, glp:Glo7428_3320, mct:MCR_1385, mct:MCR_0542